coculture (iGEM-IISERP/Dry-Lab-2021): Transport, Inner Membrane (part 3 of 3)
Organism: Escherichia coli str. K-12 substr. MG1655
366 reactions and 299 genes.

234. Phosphatidylethanolamine transport via ABC system (n-C18:0, periplasm)
   ATP [cytosol] + H2O [cytosol] + Phosphatidylethanolamine (dioctadecanoyl, n-C18:0) [cytosol] => H+ [cytosol] + ADP [cytosol] + Phosphate [cytosol] + Phosphatidylethanolamine (dioctadecanoyl, n-C18:0) [periplasm]
   Genes: msbA [b0914]

235. Thiol:disulfide reductase (DsbC)
   Fused thiol:disulfide interchange protein (reduced) [cytosol] + Protein disulfide isomerase II (oxidized) [periplasm] => Fused thiol:disulfide interchange protein (oxidized) [cytosol] + Protein disulfide isomerase II (reduced) [periplasm]
   Genes: dsbC [b2893] and dsbD [b4136]

236. L-Cysteinylglycine (Cys-Gly) transport via ABC system (periplasm)
   ATP [cytosol] + Cys Gly [periplasm] + H2O [cytosol] => H+ [cytosol] + Cys Gly [cytosol] + ADP [cytosol] + Phosphate [cytosol]
   Genes: dppA [b3544] and dppC [b3542] and dppB [b3543] and dppF [b3540] and dppD [b3541]

237. 2-Acyl-sn-glycero-3-phosphoethanolamine (n-C18:1) transporter via facilitated diffusion (periplasm)
   2-Acyl-sn-glycero-3-phosphoethanolamine (n-C18:1) [periplasm] => 2-Acyl-sn-glycero-3-phosphoethanolamine (n-C18:1) [cytosol]
   Genes: lplT [b2835]

238. 2-Acyl-sn-glycero-3-phosphatidate (n-C14:0) transporter via facilitated diffusion (periplasm)
   2-tetradecanoyl-sn-glycerol 3-phosphate [periplasm] => 2-tetradecanoyl-sn-glycerol 3-phosphate [cytosol]
   Genes: lplT [b2835]

239. 2-Acyl-sn-glycero-3-phosphatidate (n-C16:0) transporter via facilitated diffusion (periplasm)
   2-hexadecanoyl-sn-glycerol 3-phosphate [periplasm] => 2-hexadecanoyl-sn-glycerol 3-phosphate [cytosol]
   Genes: lplT [b2835]

240. 2-Acyl-sn-glycero-3-phosphatidate (n-C18:0) transporter via facilitated diffusion (periplasm)
   2-octadecanoyl-sn-glycerol 3-phosphate [periplasm] => 2-octadecanoyl-sn-glycerol 3-phosphate [cytosol]
   Genes: lplT [b2835]

241. 2-Acyl-sn-glycero-3-phosphatidate (n-C14:1) transporter via facilitated diffusion (periplasm)
   2-tetradec-7-enoyl-sn-glycerol 3-phosphate [periplasm] => 2-tetradec-7-enoyl-sn-glycerol 3-phosphate [cytosol]
   Genes: lplT [b2835]

242. Phosphatidylethanolamine transport via ABC system (n-C18:1, periplasm)
   ATP [cytosol] + Phosphatidylethanolamine (dioctadec-11-enoyl, n-C18:1) [cytosol] + H2O [cytosol] => H+ [cytosol] + ADP [cytosol] + Phosphate [cytosol] + Phosphatidylethanolamine (dioctadec-11-enoyl, n-C18:1) [periplasm]
   Genes: msbA [b0914]

243. 1,2 diacylglycerol transport via flipping (periplasm to cytoplasm, n-C16:1)
   1,2-Diacyl-sn-glycerol (dihexadec-9-enoyl, n-C16:1) [periplasm] => 1,2-Diacyl-sn-glycerol (dihexadec-9-enoyl, n-C16:1) [cytosol]

244. 1,2 diacylglycerol transport via flipping (periplasm to cytoplasm, n-C18:1)
   1,2-Diacyl-sn-glycerol (dioctadec-11-enoyl, n-C18:1) [periplasm] => 1,2-Diacyl-sn-glycerol (dioctadec-11-enoyl, n-C18:1) [cytosol]

245. Thiol:disulfide reductase (DsbG)
   Fused thiol:disulfide interchange protein (reduced) [cytosol] + Periplasmic disulfide isomerase/thiol-disulphide oxidase (oxidized) [periplasm] => Fused thiol:disulfide interchange protein (oxidized) [cytosol] + Periplasmic disulfide isomerase/thiol-disulphide oxidase (reduced) [periplasm]
   Genes: dsbG [b0604] and dsbD [b4136]

246. 2,3-diaminopropionate transport in via proton symport
   H+ [periplasm] + 2,3-diaminopropionate [periplasm] => H+ [cytosol] + 2,3-diaminopropionate [cytosol]

247. 5-Dehydro-D-gluconate transport via proton symport, reversible (periplasm)
   H+ [periplasm] + 5-Dehydro-D-gluconate [periplasm] <=> H+ [cytosol] + 5-Dehydro-D-gluconate [cytosol]
   Genes: idnT [b4265]

248. D-galactonate transport via proton symport (periplasm)
   H+ [periplasm] + D-Galactonate [periplasm] => H+ [cytosol] + D-Galactonate [cytosol]
   Genes: dgoT [b3691]

249. D-serine transport in via proton symport (periplasm)
   H+ [periplasm] + D-Serine [periplasm] => H+ [cytosol] + D-Serine [cytosol]
   Genes: cycA [b4208]

250. Na+/Propionate symporter (periplasm)
   Sodium [periplasm] + Propionate (n-C3:0) [periplasm] => Propionate (n-C3:0) [cytosol] + Sodium [cytosol]
   Genes: putP [b1015]

251. Orotate transport via proton symport (2 H) (periplasm)
   2 H+ [periplasm] + Orotate [periplasm] => 2 H+ [cytosol] + Orotate [cytosol]
   Genes: dctA [b3528]

252. D-Malate transport via proton symport (2 H) (periplasm)
   2 H+ [periplasm] + D-Malate [periplasm] => 2 H+ [cytosol] + D-Malate [cytosol]
   Genes: dctA [b3528]

253. Fructoselysine transport via proton symport (periplasm)
   H+ [periplasm] + Fructoselysine [periplasm] => H+ [cytosol] + Fructoselysine [cytosol]
   Genes: frlA [b3370]

254. Psicoselysine transport via proton symport (periplasm)
   H+ [periplasm] + Psicoselysine [periplasm] => H+ [cytosol] + Psicoselysine [cytosol]
   Genes: frlA [b3370]

255. Beta-alanine transport in via proton symport (periplasm)
   H+ [periplasm] + Beta-Alanine [periplasm] => Beta-Alanine [cytosol] + H+ [cytosol]
   Genes: cycA [b4208]

256. D-alanine transport in via proton symport (periplasm)
   H+ [periplasm] + D-Alanine [periplasm] => H+ [cytosol] + D-Alanine [cytosol]
   Genes: cycA [b4208]

257. L-galactonate transport via proton symport (periplasm)
   H+ [periplasm] + L-Galactonate [periplasm] => H+ [cytosol] + L-Galactonate [cytosol]
   Genes: lgoT [b4356]

258. Thymine transport out via proton antiport (periplasm)
   H+ [periplasm] + Thymine [cytosol] => H+ [cytosol] + Thymine [periplasm]

259. Ethanolamine transport in via proton symport
   H+ [periplasm] + Ethanolamine [periplasm] => H+ [cytosol] + Ethanolamine [cytosol]

260. L-alanyl-L-glutamate transport in via proton symport (periplasm)
   L-alanine-L-glutamate [periplasm] + H+ [periplasm] => H+ [cytosol] + L-alanine-L-glutamate [cytosol]
   Genes: dtpA [b1634] or dtpB [b3496] or dtpC [b4130] or dtpD [b0709]

261. Methanol reversible transport via diffusion (periplasm)
   Methanol [periplasm] <=> Methanol [cytosol]
   Genes: none (spontaneous)

262. Ethanol reversible transport via diffusion (periplasm)
   Ethanol [periplasm] <=> Ethanol [cytosol]
   Genes: none (spontaneous)

263. 5-Methylthio-D-ribose transport via proton symport (periplasm)
   H+ [cytosol] + 5-Methylthio-D-ribose [cytosol] => 5-Methylthio-D-ribose [periplasm] + H+ [periplasm]

264. L-alanyl-D-glutamate transport in via proton symport (periplasm)
   H+ [periplasm] + L-alanine-D-glutamate [periplasm] => H+ [cytosol] + L-alanine-D-glutamate [cytosol]
   Genes: dtpD [b0709] or dtpA [b1634] or dtpB [b3496] or dtpC [b4130]

265. 3-hydroxypropionate transport via proton symport (periplasm)
   H+ [cytosol] + 3-Hydroxypropanoate [cytosol] => H+ [periplasm] + 3-Hydroxypropanoate [periplasm]

266. Biotin transport via proton symport (periplasm)
   H+ [periplasm] + Biotin [periplasm] => H+ [cytosol] + Biotin [cytosol]

267. D-xylonate reversible tranposrt (periplasm)
   D-Xylonate [periplasm] <=> D-Xylonate [cytosol]

268. 2-Deoxy-D-glucose transport via PEP:Pyr PTS (periplasm)
   Phosphoenolpyruvate [cytosol] + 2 Deoxy D glucose [periplasm] => 2 Deoxy D glucose 6 phosphate [cytosol] + Pyruvate [cytosol]
   Genes: ptsH [b2415] and manX [b1817] and manZ [b1819] and ptsI [b2416] and manY [b1818]

269. Arbutin transport via PEP:Pyr PTS (periplasm)
   Phosphoenolpyruvate [cytosol] + Arbutin [periplasm] => Arbutin 6-phosphate [cytosol] + Pyruvate [cytosol]
   Genes: (bglF [b3722] and ptsI [b2416] and ptsH [b2415]) or (ascF [b2715] and ptsI [b2416] and ptsH [b2415])

270. Dimethyl sulfoxide transport via diffusion (periplasm)
   Dimethyl sulfoxide [periplasm] <=> Dimethyl sulfoxide [cytosol]
   Genes: none (spontaneous)

271. Pyridoxal import
   Pyridoxal [periplasm] => Pyridoxal [cytosol]

272. Na+/ 2,3-Dioxo-L-gulonate symport (periplasm)
   Sodium [periplasm] + 2,3-Dioxo-L-gulonate [periplasm] => 2,3-Dioxo-L-gulonate [cytosol] + Sodium [cytosol]
   Genes: yiaM [b3577] and yiaO [b3579] and yiaN [b3578]

273. Pyridoxine import
   Pyridoxine [periplasm] => Pyridoxine [cytosol]

274. Pyridoxamine import
   Pyridoxamine [periplasm] => Pyridoxamine [cytosol]

275. D-tartrate transport via proton symport (3 H) (periplasm)
   3 H+ [periplasm] + D-tartrate [periplasm] => 3 H+ [cytosol] + D-tartrate [cytosol]
   Genes: dcuB [b4123]

276. Chitobiose transport via PEP:Pyr PTS (periplasm)
   N,N'-diacetylchitobiose [periplasm] + Phosphoenolpyruvate [cytosol] => Diacetylchitobiose-6-phosphate [cytosol] + Pyruvate [cytosol]
   Genes: (chbB [b1738] and chbC [b1737] and chbA [b1736]) and ptsH [b2415] and ptsI [b2416]

277. F- efflux transport
   Fluoride [cytosol] => Fluoride [periplasm]
   Genes: crcB [b0624]

278. 2,3-dihydroxypropane 1-sulfonate transporter
   2,3-Dihydroxypropane-1-sulfonate [cytosol] => 2,3-Dihydroxypropane-1-sulfonate [periplasm]
   Genes: yihP [b3877]

279. Sulfoquinovose transporter
   Sulphoquinovose [periplasm] => Sulphoquinovose [cytosol]
   Genes: yihO [b3876]

280. Quinate transport (periplasm)
   Quinate [periplasm] <=> Quinate [cytosol]

281. Sn-Glycerol 2-phosphate transport via ABC system (periplasm)
   ATP [cytosol] + Glycerol 2-phosphate [periplasm] + H2O [cytosol] => H+ [cytosol] + ADP [cytosol] + Phosphate [cytosol] + Glycerol 2-phosphate [cytosol]
   Genes: ugpC [b3450] and ugpB [b3453] and ugpE [b3451] and ugpA [b3452]

282. Cholate transport via proton antiport
   H+ [periplasm] + Cholate c [cytosol] => H+ [cytosol] + Cholate c [periplasm]
   Genes: mdtM [b4337]

283. P-aminobenzoyl glutamate:H+ symporter
   H+ [periplasm] + 4-aminobenzoyl-glutamate [periplasm] <=> H+ [cytosol] + 4-aminobenzoyl-glutamate [cytosol]
   Genes: abgT [b1336]

284. Cystine efflux transport
   L Cystine [cytosol] => L Cystine [periplasm]
   Genes: yijE [b3943]

285. FAD transporter, periplasm
   Flavin adenine dinucleotide oxidized [cytosol] => Flavin adenine dinucleotide oxidized [periplasm]
   Genes: yeeO [b1985]

286. Transport of poly-?-1,6-N-acetyl-D-glucosamine (poly-?-1,6-N-acetyl-D-glucosamine synthase)
   Poly-?-1,6-N-acetyl-D-glucosamine [cytosol] => Poly-?-1,6-N-acetyl-D-glucosamine [periplasm]
   Genes: pgaD [b1021] and pgaC [b1022]

287. 4-hydroxybenzoate transport out via antiporter
   H+ [periplasm] + 4-Hydroxybenzoate [cytosol] => H+ [cytosol] + 4-Hydroxybenzoate [periplasm]
   Genes: aaeB [b3240] and aaeA [b3241]

288. Pseudouridine transport via permease
   Pseudouridine [periplasm] => Pseudouridine [cytosol]
   Genes: psuT [b2164]

289. Methane Transport(periplasm)
   Methane [cytosol] => Methane [periplasm]

290. 1-O-methyl-Beta-D-glucuronate transport via proton symport (periplasm)
   H+ [periplasm] + 1-O-methyl-Beta-D-glucuronate [periplasm] => 1-O-methyl-Beta-D-glucuronate [cytosol] + H+ [cytosol]
   Genes: uidB [b1616]

291. FMN transporter, periplasm
   FMN [cytosol] => FMN [periplasm]
   Genes: yeeO [b1985]

292. Copper transport out via permease (no H+)
   Cu+ [cytosol] => Cu+ [periplasm]
   Genes: mscL [b3291] or mscK [b0465] or ynaI [b1330] or ybdG [b0577] or mscM [b4159] or mscS [b2924] or ybiO [b0808]

293. Uric acid transporter
   H+ [periplasm] + Urate [periplasm] => H+ [cytosol] + Urate [cytosol]
   Genes: uacT [b2888]

294. Methylpshophonic acid abc transporter
   Methylphosphonic acid [periplasm] + ATP [cytosol] + H2O [cytosol] => H+ [cytosol] + Methylphosphonic acid [cytosol] + ADP [cytosol] + Phosphate [cytosol]
   Genes: phnE1 [b4104] and phnD [b4105] and phnC [b4106]

295. L-threonine transport via ABC system (periplasm)
   ATP [cytosol] + L-Threonine [periplasm] + H2O [cytosol] => L-Threonine [cytosol] + H+ [cytosol] + ADP [cytosol] + Phosphate [cytosol]
   Genes: livM [b3456] and livG [b3455] and livJ [b3460] and livH [b3457] and livF [b3454]

296. L-threonine efflux transport via proton antiport (periplasm)
   L-Threonine [cytosol] + H+ [periplasm] => H+ [cytosol] + L-Threonine [periplasm]
   Genes: rhtA [b0813] or rhtC [b3823]

297. L-threonine  via sodium symport (periplasm)
   Sodium [periplasm] + L-Threonine [periplasm] => L-Threonine [cytosol] + Sodium [cytosol]
   Genes: sstT [b3089]

298. L-threonine reversible transport via proton symport (periplasm)
   H+ [periplasm] + L-Threonine [periplasm] => L-Threonine [cytosol] + H+ [cytosol]
   Genes: tdcC [b3116]

299. L-tryptophan reversible transport via proton symport (periplasm)
   H+ [periplasm] + L-Tryptophan [periplasm] <=> H+ [cytosol] + L-Tryptophan [cytosol]
   Genes: mtr [b3161] or tnaB [b3709] or aroP [b0112]

300. L-tryptophan transport out (periplasm)
   L-Tryptophan [cytosol] => L-Tryptophan [periplasm]
   Genes: yddG [b1473]

301. L-tyrosine reversible transport via proton symport (periplasm)
   L-Tyrosine [periplasm] + H+ [periplasm] <=> H+ [cytosol] + L-Tyrosine [cytosol]
   Genes: tyrP [b1907] or aroP [b0112]

302. L-tyrosine transport out (periplasm)
   L-Tyrosine [cytosol] => L-Tyrosine [periplasm]
   Genes: yddG [b1473]

303. L-valine transport via ABC system (periplasm)
   L-Valine [periplasm] + ATP [cytosol] + H2O [cytosol] => H+ [cytosol] + ADP [cytosol] + Phosphate [cytosol] + L-Valine [cytosol]
   Genes: livH [b3457] and livM [b3456] and livJ [b3460] and livG [b3455] and livF [b3454]

304. L-valine transport out via proton antiport (periplasm)
   H+ [periplasm] + L-Valine [cytosol] => H+ [cytosol] + L-Valine [periplasm]
   Genes: (ygaH [b2683] and ygaZ [b2682]) or yjeH [b4141]

305. L-valine reversible transport via proton symport (periplasm)
   L-Valine [periplasm] + H+ [periplasm] => H+ [cytosol] + L-Valine [cytosol]
   Genes: brnQ [b0401]

306. L-arabinose transport via proton symport (periplasm)
   H+ [periplasm] + L-Arabinose [periplasm] <=> H+ [cytosol] + L-Arabinose [cytosol]
   Genes: araE [b2841]

307. L-arabinose transport via proton antiport (periplasm)
   H+ [periplasm] + L-Arabinose [cytosol] => H+ [cytosol] + L-Arabinose [periplasm]
   Genes: ydeA [b1528]

308. L-arabinose transport via ABC system (periplasm)
   ATP [cytosol] + H2O [cytosol] + L-Arabinose [periplasm] => H+ [cytosol] + ADP [cytosol] + Phosphate [cytosol] + L-Arabinose [cytosol]
   Genes: araH [b4460] and araF [b1901] and araG [b1900]

309. L-alanine transport via ABC system (periplasm)
   ATP [cytosol] + H2O [cytosol] + L-Alanine [periplasm] => H+ [cytosol] + ADP [cytosol] + Phosphate [cytosol] + L-Alanine [cytosol]
   Genes: livF [b3454] and livM [b3456] and livG [b3455] and livJ [b3460] and livH [b3457]

310. L-alanine export via facilited diffusion
   L-Alanine [cytosol] => L-Alanine [periplasm]
   Genes: alaE [b2670]

311. L-alanine transport in via sodium symport (periplasm)
   Sodium [periplasm] + L-Alanine [periplasm] => L-Alanine [cytosol] + Sodium [cytosol]
   Genes: yaaJ [b0007]

312. L-alanine transport in via proton symport (periplasm)
   H+ [periplasm] + L-Alanine [periplasm] => H+ [cytosol] + L-Alanine [cytosol]
   Genes: cycA [b4208] or dtpC [b4130]

313. Choline transport via ABC system (periplasm)
   ATP [cytosol] + Choline [periplasm] + H2O [cytosol] => H+ [cytosol] + Choline [cytosol] + ADP [cytosol] + Phosphate [cytosol]
   Genes: yehX [b2129] and yehW [b2128] and osmF [b2131] and yehY [b2130]

314. Choline transport via proton antiport (periplasm)
   H+ [periplasm] + Choline [cytosol] => H+ [cytosol] + Choline [periplasm]
   Genes: emrE [b0543]

315. Choline transport via proton symport (periplasm)
   H+ [periplasm] + Choline [periplasm] => H+ [cytosol] + Choline [cytosol]
   Genes: betT [b0314] or yeaV [b1801]

316. L-cysteine uptake via ABC system (periplasm)
   ATP [cytosol] + L-Cysteine [periplasm] + H2O [cytosol] => H+ [cytosol] + ADP [cytosol] + Phosphate [cytosol] + L-Cysteine [cytosol]
   Genes: tcyL [b1918] and tcyJ [b1920] and tcyN [b1917]

317. L-cysteine export via ABC system (cytoplasm to periplasm)
   L-Cysteine [cytosol] + ATP [cytosol] + H2O [cytosol] => H+ [cytosol] + ADP [cytosol] + Phosphate [cytosol] + L-Cysteine [periplasm]
   Genes: cydD [b0887] and cydC [b0886]

318. L-cysteine export via facilitated transport
   L-Cysteine [cytosol] => L-Cysteine [periplasm]
   Genes: eamB [b2578] or eamA [b1533]

319. Lysine/Cadaverine antiporter (periplasm)
   H+ [periplasm] + 1,5-Diaminopentane [cytosol] + L-Lysine [periplasm] => H+ [cytosol] + 1,5-Diaminopentane [periplasm] + L-Lysine [cytosol]
   Genes: cadB [b4132]

320. L-lysine transport out via proton antiport (cytoplasm to periplasm)
   H+ [periplasm] + L-Lysine [cytosol] => H+ [cytosol] + L-Lysine [periplasm]
   Genes: argO [b2923] or lysO [b0874]

321. L-lysine transport via ABC system (periplasm)
   ATP [cytosol] + H2O [cytosol] + L-Lysine [periplasm] => H+ [cytosol] + ADP [cytosol] + Phosphate [cytosol] + L-Lysine [cytosol]
   Genes: hisQ [b2308] and hisP [b2306] and argT [b2310] and hisM [b2307]

322. L-lysine transport in via proton symport (periplasm)
   H+ [periplasm] + L-Lysine [periplasm] => H+ [cytosol] + L-Lysine [cytosol]
   Genes: lysP [b2156]

323. Formate transport via diffusion (cytoplasm to periplasm)
   Formate [cytosol] => Formate [periplasm]
   Genes: focA [b0904] or focB [b2492]

324. Formate transport via proton symport (uptake only, periplasm)
   H+ [periplasm] + Formate [periplasm] => H+ [cytosol] + Formate [cytosol]
   Genes: focA [b0904] or focB [b2492]

325. L-carnitine/D-carnitine antiporter (periplasm)
   L-Carnitine [periplasm] + D-Carnitine [cytosol] => D-Carnitine [periplasm] + L-Carnitine [cytosol]
   Genes: caiT [b0040]

326. D-carnitine outward transport (H+ antiport)
   H+ [periplasm] + D-Carnitine [periplasm] <=> H+ [cytosol] + D-Carnitine [cytosol]
   Genes: proP [b4111]

327. D-carnitine transport via ABC system (periplasm)
   D-Carnitine [periplasm] + ATP [cytosol] + H2O [cytosol] => H+ [cytosol] + ADP [cytosol] + Phosphate [cytosol] + D-Carnitine [cytosol]
   Genes: proX [b2679] and proV [b2677] and proW [b2678]

328. L-leucine transport via ABC system (periplasm)
   ATP [cytosol] + H2O [cytosol] + L-Leucine [periplasm] => H+ [cytosol] + ADP [cytosol] + Phosphate [cytosol] + L-Leucine [cytosol]
   Genes: (livG [b3455] and livJ [b3460] and livH [b3457] and livF [b3454] and livM [b3456]) or (livK [b3458] and livM [b3456] and livG [b3455] and livH [b3457] and livF [b3454])

329. L-leucine transport out via proton antiport (periplasm)
   H+ [periplasm] + L-Leucine [cytosol] => H+ [cytosol] + L-Leucine [periplasm]
   Genes: leuE [b1798] or yjeH [b4141]

330. L-leucine reversible transport via proton symport (periplasm)
   H+ [periplasm] + L-Leucine [periplasm] => H+ [cytosol] + L-Leucine [cytosol]
   Genes: brnQ [b0401]

331. Melibiose transport in via symport (periplasm)
   H+ [periplasm] + Melibiose [periplasm] => H+ [cytosol] + Melibiose [cytosol]
   Genes: melB [b4120] or lacY [b0343]

332. Melibiose transport in via antiport (periplasm)
   H+ [periplasm] + Melibiose [cytosol] => H+ [cytosol] + Melibiose [periplasm]
   Genes: ydeA [b1528]

333. L-methionine transport via ABC system (periplasm)
   ATP [cytosol] + L-Methionine [periplasm] + H2O [cytosol] => H+ [cytosol] + ADP [cytosol] + L-Methionine [cytosol] + Phosphate [cytosol]
   Genes: metI [b0198] and metQ [b0197] and metN [b0199]

334. L-methionine tranport out via proton antiport (periplasm)
   H+ [periplasm] + L-Methionine [cytosol] => H+ [cytosol] + L-Methionine [periplasm]
   Genes: leuE [b1798] or yjeH [b4141]

335. L-serine via sodium symport (periplasm)
   Sodium [periplasm] + L-Serine [periplasm] => L-Serine [cytosol] + Sodium [cytosol]
   Genes: sstT [b3089]

336. L-serine export via facilitated transport
   L-Serine [cytosol] => L-Serine [periplasm]
   Genes: eamA [b1533]

337. L-serine reversible transport via proton symport (periplasm)
   H+ [periplasm] + L-Serine [periplasm] => H+ [cytosol] + L-Serine [cytosol]
   Genes: sdaC [b2796] or tdcC [b3116]

338. L-isoleucine transport via ABC system (periplasm)
   ATP [cytosol] + L-Isoleucine [periplasm] + H2O [cytosol] => H+ [cytosol] + ADP [cytosol] + Phosphate [cytosol] + L-Isoleucine [cytosol]
   Genes: livM [b3456] and livG [b3455] and livJ [b3460] and livH [b3457] and livF [b3454]

339. L-isoleucine transport out via proton antiport (periplasm)
   H+ [periplasm] + L-Isoleucine [cytosol] => H+ [cytosol] + L-Isoleucine [periplasm]
   Genes: yjeH [b4141]

340. L-isoleucine reversible transport via proton symport (periplasm)
   H+ [periplasm] + L-Isoleucine [periplasm] => H+ [cytosol] + L-Isoleucine [cytosol]
   Genes: brnQ [b0401]

341. Indole transport via proton symport, irreversible (periplasm)
   H+ [cytosol] + Indole [cytosol] => H+ [periplasm] + Indole [periplasm]
   Genes: (acrF [b3266] and acrE [b3265]) and tolC [b3035]

342. Indole transport via proton symport, reversible (periplasm)
   H+ [periplasm] + Indole [periplasm] => H+ [cytosol] + Indole [cytosol]
   Genes: mtr [b3161]

343. Inosine transport in via proton symport (periplasm)
   H+ [periplasm] + Inosine [periplasm] => H+ [cytosol] + Inosine [cytosol]
   Genes: nupG [b2964] or xapB [b2406] or nupC [b2393]

344. Inosine transport out via proton antiport (perisplasm)
   H+ [periplasm] + Inosine [cytosol] => H+ [cytosol] + Inosine [periplasm]
   Genes: nepI [b3662]

345. Glycine betaine transport via ABC system (periplasm)
   ATP [cytosol] + H2O [cytosol] + Glycine betaine [periplasm] => H+ [cytosol] + Glycine betaine [cytosol] + ADP [cytosol] + Phosphate [cytosol]
   Genes: (osmF [b2131] and yehX [b2129] and yehY [b2130] and yehW [b2128]) or (proV [b2677] and proX [b2679] and proW [b2678])

346. Glycine betaine transport via proton antiport (periplasm)
   Glycine betaine [cytosol] + H+ [periplasm] => H+ [cytosol] + Glycine betaine [periplasm]
   Genes: emrE [b0543]

347. Glycine betaine transport via proton symport (periplasm)
   H+ [periplasm] + Glycine betaine [periplasm] => H+ [cytosol] + Glycine betaine [cytosol]
   Genes: yeaV [b1801] or proP [b4111]

348. Lactose transport via proton aniport (periplasm)
   Lactose [cytosol] + H+ [periplasm] => H+ [cytosol] + Lactose [periplasm]
   Genes: ydeA [b1528] or setB [b2170] or setA [b0070]

349. Lactose transport via proton symport (periplasm)
   H+ [periplasm] + Lactose [periplasm] => Lactose [cytosol] + H+ [cytosol]
   Genes: lacY [b0343]

350. Spermidine transport via ABC system (periplasm)
   ATP [cytosol] + Spermidine [periplasm] + H2O [cytosol] => H+ [cytosol] + ADP [cytosol] + Phosphate [cytosol] + Spermidine [cytosol]
   Genes: (potD [b1123] and potB [b1125] and potC [b1124] and potA [b1126]) or (ydcV [b1443] and ydcU [b1442] and ydcT [b1441] and ydcS [b1440])

351. Spermidine transport out via proton antiport (periplasm)
   H+ [periplasm] + Spermidine [cytosol] => H+ [cytosol] + Spermidine [periplasm]
   Genes: mdtJ [b1600] and mdtI [b1599]

352. Manganese (Mn+2) transport in via proton symport (periplasm)
   H+ [periplasm] + Manganese [periplasm] => H+ [cytosol] + Manganese [cytosol]
   Genes: mntH [b2392]

353. Manganese transport in via permease (no H+)
   Manganese [cytosol] => Manganese [periplasm]
   Genes: mntP [b1821]

354. Uracil transport in via proton symport (periplasm)
   H+ [periplasm] + Uracil [periplasm] => H+ [cytosol] + Uracil [cytosol]
   Genes: uraA [b2497] or rutG [b1006]

355. Uracil export via facillitated diffusion (periplasm)
   Uracil [cytosol] => Uracil [periplasm]

356. Reduced glutathione via ABC system (periplasm)
   ATP [cytosol] + H2O [cytosol] + Reduced glutathione [periplasm] => H+ [cytosol] + Reduced glutathione [cytosol] + ADP [cytosol] + Phosphate [cytosol]
   Genes: gsiC [b0831] and gsiB [b0830] and gsiA [b0829] and gsiD [b0832]

357. Glutathione export via ABC system (cytoplasm to periplasm)
   Reduced glutathione [cytosol] + ATP [cytosol] + H2O [cytosol] => H+ [cytosol] + ADP [cytosol] + Phosphate [cytosol] + Reduced glutathione [periplasm]
   Genes: cydC [b0886] and cydD [b0887]

358. Guanosine transport in via proton symport (periplasm)
   H+ [periplasm] + Guanosine [periplasm] => H+ [cytosol] + Guanosine [cytosol]
   Genes: nupG [b2964]

359. Guanosine transport out via proton antiport (periplasm)
   H+ [periplasm] + Guanosine [cytosol] => H+ [cytosol] + Guanosine [periplasm]
   Genes: nepI [b3662]

360. L-phenylalanine reversible transport via proton symport (periplasm)
   H+ [periplasm] + L-Phenylalanine [periplasm] <=> H+ [cytosol] + L-Phenylalanine [cytosol]
   Genes: pheP [b0576] or aroP [b0112]

361. L-phenylalanine transport out (periplasm)
   L-Phenylalanine [cytosol] => L-Phenylalanine [periplasm]
   Genes: yddG [b1473]

362. Glycine transport in via sodium symport (periplasm)
   Sodium [periplasm] + Glycine [periplasm] => Glycine [cytosol] + Sodium [cytosol]
   Genes: yaaJ [b0007]

363. Glycine transport via facillitated diffusion
   Glycine [cytosol] <=> Glycine [periplasm]
   Genes: glpF [b3927]

364. Glycine transport in via proton symport (periplasm)
   H+ [periplasm] + Glycine [periplasm] => H+ [cytosol] + Glycine [cytosol]
   Genes: yeaV [b1801] or cycA [b4208]

365. Quorum signal AI-2 exporter
   (2R,4S)-2-methyl-2,3,3,4-tetrahydroxytetrahydrofuran [cytosol] => (2R,4S)-2-methyl-2,3,3,4-tetrahydroxytetrahydrofuran [periplasm]
   Genes: tqsA [b1601]

366. Autoinducer-2 ABC transporter
   (2R,4S)-2-methyl-2,3,3,4-tetrahydroxytetrahydrofuran [periplasm] + ATP [cytosol] + H2O [cytosol] => H+ [cytosol] + (2R,4S)-2-methyl-2,3,3,4-tetrahydroxytetrahydrofuran [cytosol] + ADP [cytosol] + Phosphate [cytosol]
   Genes: lsrB [b1516] and lsrA [b1513] and lsrD [b1515] and lsrC [b1514]